Carbon fixation in photosynthetic organisms in Firmicutes bacterium CAG:94 (metagenomic species pangenome msp_0467)
Subsystem of Gut microbiome atlas model msp_0467, a genome-scale metabolic model of Firmicutes bacterium CAG:94 (metagenomic species pangenome msp_0467). It holds 3 reactions.
The model file names no subsystems; reactions are grouped by the subsystem or pathway that their identifiers have in BiGG, VMH, KEGG or MetaCyc, so a group may be only a fragment of its pathway.

- Phosphate + H+ + D-fructose-6-phosphate → H2O + Acetylphosphate + D-Erythrose4-phosphate in the cytosol. D-Fructose-6-phosphate D-erythrose-4-phosphate-lyase (EC 4.1.2.9, 4.1.2.22), no gene assigned.
- D-fructose-6-phosphate + Glyceraldehyde3-phosphate ⇌ D-Xylulose5-phosphate + D-Erythrose4-phosphate in the cytosol. D-Fructose 6-phosphate:D-glyceraldehyde-3-phosphate glycolaldehyde (EC 2.2.1.1), no gene assigned.
- Sedoheptulose 1,7-bisphosphate ⇌ Glycerone-phosphate + D-Erythrose4-phosphate in the cytosol. Sedoheptulose 1,7-bisphosphate D-glyceraldehyde-3-phosphate-lyase (EC 4.1.2.13), no gene assigned.